One subsystem of KBase model GCF_001021935.1, a genome-scale metabolic model of Xanthomonas translucens pv. undulosa: 16 reactions and 15 genes.
The model file names no subsystems; reactions are grouped by the subsystem or pathway that their identifiers have in BiGG, VMH, KEGG or MetaCyc, so a group may be only a fragment of its pathway.

1. 5-Amino-2-oxopentanoate:2-oxoglutarate aminotransferase, EC 2.6.1.9
   2-Oxoglutarate + L-histidinol-phosphate <=> L-Glutamate + imidazole acetol-phosphate  (cytosol)
   Genes: FD63_RS07515
   KEGG R03243

2. N-Formyl-L-glutamate amidohydrolase, EC 3.5.1.68
   H2O + N-Formyl-L-glutamate <=> L-Glutamate + Formate  (cytosol)
   Genes: FD63_RS10940
   KEGG R00525

3. 1-(5-phospho-D-ribosyl)-ATP:diphosphate phospho-alpha-D-ribosyl-transferase, EC 2.4.2.17
   ATP + PRPP => PPi + H+ + Phosphoribosyl-ATP  (cytosol)
   Genes: FD63_RS07505
   KEGG R01071

4. Phosphoribosyl-ATP pyrophosphohydrolase, EC 3.6.1.31
   H2O + Phosphoribosyl-ATP => PPi + 2 H+ + Phosphoribosyl-AMP  (cytosol)
   Genes: FD63_RS07540
   KEGG R04035

5. 1-(5-phospho-D-ribosyl)-AMP 1,6-hydrolase, EC 3.5.4.19
   H2O + Phosphoribosyl-AMP <=> phosphoribosylformiminoaicar-phosphate  (cytosol)
   Genes: FD63_RS07540
   KEGG R04037

6. N-(5'-Phospho-D-ribosylformimino)-5-amino-1- (5''-phospho-D-ribosyl)-4-imidazolecarboxamide ketol-isomerase, EC 5.3.1.16
   H+ + phosphoribosylformiminoaicar-phosphate <=> phosphoribulosylformimino-AICAR-phosphate  (cytosol)
   Genes: FD63_RS07530
   KEGG R04640

7. Imidazole-glycerol-3-phosphate synthase, EC 2.4.2.-, 4.1.3.-, 4.3.2.10
   L-Glutamine + phosphoribulosylformimino-AICAR-phosphate => L-Glutamate + 2 H+ + D-erythro-imidazol-glycerol-phosphate + AICAR  (cytosol)
   Genes: FD63_RS07535 and FD63_RS07525
   KEGG R04558

8. D-erythro-1-(Imidazol-4-yl)glycerol 3-phosphate hydro-lyase, EC 4.2.1.19
   D-erythro-imidazol-glycerol-phosphate => H2O + imidazole acetol-phosphate  (cytosol)
   Genes: FD63_RS07520
   KEGG R03457

9. L-Histidinol-phosphate phosphohydrolase, EC 3.1.3.15
   H2O + L-histidinol-phosphate => Phosphate + L-Histidinol  (cytosol)
   Genes: FD63_RS07520
   KEGG R03013

10. L-Histidinol:NAD+ oxidoreductase, EC 1.1.1.23
   NAD + L-Histidinol <=> NADH + H+ + L-Histidinal  (cytosol)
   Genes: FD63_RS07510
   KEGG R03012

11. L-Histidinal:NAD+ oxidoreductase, EC 1.1.1.23
   H2O + NAD + L-Histidinal => NADH + 2 H+ + L-Histidine  (cytosol)
   Genes: FD63_RS07510
   KEGG R01163

12. L-histidine ammonia-lyase (urocanate-forming), EC 4.3.1.3
   L-Histidine => NH3 + Urocanate  (cytosol)
   Genes: FD63_RS10935
   KEGG R01168

13. 4,5-Dihydro-4-oxo-5-imidazolepropanoate hydro-lyase, EC 4.2.1.49
   H+ + 4-Imidazolone-5-propanoate <=> H2O + Urocanate  (cytosol)
   Genes: FD63_RS10945
   KEGG R02914

14. 4-imidazolone-5-propanoate amidohydrolase, EC 3.5.2.7
   H2O + H+ + 4-Imidazolone-5-propanoate => N-Formimino-L-glutamate  (cytosol)
   Genes: FD63_RS10930
   KEGG R02288

15. N-Formimino-L-glutamate iminohydrolase, EC 3.5.3.13
   H2O + N-Formimino-L-glutamate <=> NH3 + N-Formyl-L-glutamate  (cytosol)
   Genes: FD63_RS10925
   KEGG R02286

16. Imidazole acetaldehyde:NAD+ oxidoreductase, EC 1.2.1.3
   H2O + NAD + Imidazole acetaldehyde => NADH + 2 H+ + 4-Imidazoleacetate  (cytosol)
   Genes: FD63_RS18475 and FD63_RS11480
   KEGG R04065

Genes: FD63_RS07515, FD63_RS10935, FD63_RS10925, FD63_RS07505, FD63_RS07520, FD63_RS07510, FD63_RS10940, FD63_RS07540, FD63_RS07530, FD63_RS10930, FD63_RS07535, FD63_RS07525, FD63_RS18475, FD63_RS11480, FD63_RS10945

Subsystem: Histidine metabolism